AGORA2 Streptococcus pneumoniae GA07643: Vitamin B2 metabolism
Organism: Streptococcus pneumoniae GA07643
4 reactions and 4 genes.

- 4 Fe2+ + 4 H+ + O2 → 4 Fe3+ + 2 H2O in the cytosol. Ferroxidase (EC 1.16.3.1), encoded by SPAR14_RS10500.
- ATP + GTP → AMP + Guanosine 3-diphosphate 5-triphosphate + H+ in the cytosol. GTP diphosphokinase (EC 2.7.6.5), encoded by SPAR14_RS10785 or SPAR14_RS08265.
- ATP + Riboflavin → ADP + FMN + H+ in the cytosol. Riboflavin Kinase (EC 2.7.1.26), encoded by 760755.3.1068_19_17.peg.
- ATP + FMN + H+ → FAD + Diphosphate in the cytosol. FMN Adenylyltransferase (EC 2.7.7.2), encoded by 760755.3.1068_19_17.peg.